A KEGG organism pathway
Organism: Campylobacter jejuni subsp. jejuni IA3902 (Prokaryotes > Bacteria > Campylobacterota > Campylobacter)
Genes are placed on KEGG's reference pathway by orthology. The organism may not use every step.

Reactions
- UDP-N-acetyl-alpha-D-glucosamine => UDP-N-acetyl-3-(1-carboxyvinyl)-D-glucosamine. Phosphoenolpyruvate + UDP-N-acetyl-alpha-D-glucosamine <=> UDP-N-acetyl-3-(1-carboxyvinyl)-D-glucosamine + Orthophosphate (R00660, EC 2.5.1.7). Catalysed by UDP-N-acetylglucosamine 1-carboxyvinyltransferase: murA (CJSA_0813).
- UDP-N-acetyl-3-(1-carboxyvinyl)-D-glucosamine => UDP-N-acetylmuramate. UDP-N-acetylmuramate + NAD+ <=> UDP-N-acetyl-3-(1-carboxyvinyl)-D-glucosamine + NADH + H+ (R03191, EC 1.3.1.98). Catalysed by UDP-N-acetylmuramate dehydrogenase: murB (CJSA_1587).
- UDP-N-acetylmuramate => UDP-N-acetylmuramoyl-L-alanine. ATP + UDP-N-acetylmuramate + L-Alanine <=> ADP + Orthophosphate + UDP-N-acetylmuramoyl-L-alanine (R03193, EC 6.3.2.8). Catalysed by UDP-N-acetylmuramate--alanine ligase: murC (CJSA_0997).
- UDP-N-acetylmuramoyl-L-alanine => UDP-N-acetylmuramoyl-L-alanyl-D-glutamate. ATP + UDP-N-acetylmuramoyl-L-alanine + D-Glutamate <=> ADP + Orthophosphate + UDP-N-acetylmuramoyl-L-alanyl-D-glutamate (R02783, EC 6.3.2.9). Catalysed by UDP-N-acetylmuramoylalanine--D-glutamate ligase: murD (CJSA_0404).
- UDP-N-acetylmuramoyl-L-alanyl-gamma-D-glutamyl-L-lysine + D-Alanyl-D-alanine => UDPMurNAc(oyl-L-Ala-D-gamma-Glu-L-Lys-D-Ala-D-Ala). ATP + UDP-N-acetylmuramoyl-L-alanyl-gamma-D-glutamyl-L-lysine + D-Alanyl-D-alanine <=> ADP + Orthophosphate + UDPMurNAc(oyl-L-Ala-D-gamma-Glu-L-Lys-D-Ala-D-Ala) (R04573, EC 6.3.2.10). Catalysed by UDP-N-acetylmuramoyl-tripeptide--D-alanyl-D-alanine ligase: murF (CJSA_0751).
- UDPMurNAc(oyl-L-Ala-D-gamma-Glu-L-Lys-D-Ala-D-Ala) + di-trans,poly-cis-Undecaprenyl phosphate => MurAc(oyl-L-Ala-D-gamma-Glu-L-Lys-D-Ala-D-Ala)-diphospho-undecaprenol. UDPMurNAc(oyl-L-Ala-D-gamma-Glu-L-Lys-D-Ala-D-Ala) + di-trans,poly-cis-Undecaprenyl phosphate <=> UMP + MurAc(oyl-L-Ala-D-gamma-Glu-L-Lys-D-Ala-D-Ala)-diphospho-undecaprenol (R05629, EC 2.7.8.13). Catalysed by phospho-N-acetylmuramoyl-pentapeptide-transferase: mraY (CJSA_0405).
- MurAc(oyl-L-Ala-D-gamma-Glu-L-Lys-D-Ala-D-Ala)-diphospho-undecaprenol => Undecaprenyl-diphospho-N-acetylmuramoyl-(N-acetylglucosamine)-L-alanyl-gamma-D-glutamyl-L-lysyl-D-alanyl-D-alanine. MurAc(oyl-L-Ala-D-gamma-Glu-L-Lys-D-Ala-D-Ala)-diphospho-undecaprenol + UDP-N-acetyl-alpha-D-glucosamine <=> Undecaprenyl-diphospho-N-acetylmuramoyl-(N-acetylglucosamine)-L-alanyl-gamma-D-glutamyl-L-lysyl-D-alanyl-D-alanine + UDP (R05662, EC 2.4.1.227). Catalysed by UDP-N-acetylglucosamine--N-acetylmuramyl-(pentapeptide) pyrophosphoryl-undecaprenol N-acetylglucosamine transferase: murG (CJSA_0982).
- UDP-N-acetylmuramoyl-L-alanyl-D-glutamate => UDP-N-acetylmuramoyl-L-alanyl-gamma-D-glutamyl-meso-2,6-diaminopimelate. ATP + UDP-N-acetylmuramoyl-L-alanyl-D-glutamate + meso-2,6-Diaminoheptanedioate <=> ADP + Orthophosphate + UDP-N-acetylmuramoyl-L-alanyl-gamma-D-glutamyl-meso-2,6-diaminopimelate (R02788, EC 6.3.2.13). Catalysed by UDP-N-acetylmuramoyl-L-alanyl-D-glutamate--2,6-diaminopimelate ligase: murE (CJSA_1553).
- UDP-N-acetylmuramoyl-L-alanyl-gamma-D-glutamyl-meso-2,6-diaminopimelate + D-Alanyl-D-alanine => UDP-N-acetylmuramoyl-L-alanyl-D-glutamyl-6-carboxy-L-lysyl-D-alanyl-D-alanine. ATP + UDP-N-acetylmuramoyl-L-alanyl-gamma-D-glutamyl-meso-2,6-diaminopimelate + D-Alanyl-D-alanine <=> ADP + Orthophosphate + UDP-N-acetylmuramoyl-L-alanyl-D-glutamyl-6-carboxy-L-lysyl-D-alanyl-D-alanine (R04617, EC 6.3.2.10). Catalysed by UDP-N-acetylmuramoyl-tripeptide--D-alanyl-D-alanine ligase: murF.
- UDP-N-acetylmuramoyl-L-alanyl-D-glutamyl-6-carboxy-L-lysyl-D-alanyl-D-alanine + di-trans,poly-cis-Undecaprenyl phosphate => Undecaprenyl-diphospho-N-acetylmuramoyl-L-alanyl-D-glutamyl-meso-2,6-diaminopimeloyl-D-alanyl-D-alanine. UDP-N-acetylmuramoyl-L-alanyl-D-glutamyl-6-carboxy-L-lysyl-D-alanyl-D-alanine + di-trans,poly-cis-Undecaprenyl phosphate <=> UMP + Undecaprenyl-diphospho-N-acetylmuramoyl-L-alanyl-D-glutamyl-meso-2,6-diaminopimeloyl-D-alanyl-D-alanine (R05630, EC 2.7.8.13). Catalysed by phospho-N-acetylmuramoyl-pentapeptide-transferase: mraY.
- Undecaprenyl-diphospho-N-acetylmuramoyl-L-alanyl-D-glutamyl-meso-2,6-diaminopimeloyl-D-alanyl-D-alanine => Undecaprenyl-diphospho-N-acetylmuramoyl-(N-acetylglucosamine)-L-alanyl-D-glutamyl-meso-2,6-diaminopimeloyl-D-alanyl-D-alanine. Undecaprenyl-diphospho-N-acetylmuramoyl-L-alanyl-D-glutamyl-meso-2,6-diaminopimeloyl-D-alanyl-D-alanine + UDP-N-acetyl-alpha-D-glucosamine <=> Undecaprenyl-diphospho-N-acetylmuramoyl-(N-acetylglucosamine)-L-alanyl-D-glutamyl-meso-2,6-diaminopimeloyl-D-alanyl-D-alanine + UDP (R05032, EC 2.4.1.227). Catalysed by UDP-N-acetylglucosamine--N-acetylmuramyl-(pentapeptide) pyrophosphoryl-undecaprenol N-acetylglucosamine transferase: murG.
- UDP-N-acetyl-3-(1-carboxyvinyl)-D-glucosamine => UDP-N-acetylmuramate. UDP-N-acetylmuramate + NADP+ <=> UDP-N-acetyl-3-(1-carboxyvinyl)-D-glucosamine + NADPH + H+ (R03192, EC 1.3.1.98). Catalysed by UDP-N-acetylmuramate dehydrogenase: murB.
- D-Alanine <=> D-Alanyl-D-alanine. ATP + 2 D-Alanine <=> ADP + Orthophosphate + D-Alanyl-D-alanine (R01150, EC 6.3.2.4). Catalysed by D-alanine-D-alanine ligase: ddl (CJSA_0754).
- trans,trans-Farnesyl diphosphate => di-trans,poly-cis-Undecaprenyl diphosphate. trans,trans-Farnesyl diphosphate + 8 Isopentenyl diphosphate <=> di-trans,poly-cis-Undecaprenyl diphosphate + 8 Diphosphate (R06447, EC 2.5.1.31). Catalysed by undecaprenyl diphosphate synthase: uppS (CJSA_0779).
- di-trans,poly-cis-Undecaprenyl diphosphate => di-trans,poly-cis-Undecaprenyl phosphate. di-trans,poly-cis-Undecaprenyl diphosphate + H2O <=> di-trans,poly-cis-Undecaprenyl phosphate + Orthophosphate (R05627, EC 3.6.1.27). Catalysed by undecaprenyl-diphosphatase: uppP (CJSA_0196).

Other genes on the map
- pbpA (CJSA_0478): penicillin-binding protein 1A [K05366; EC 2.4.99.28, 3.4.16.4]
- pbpC (CJSA_0619): penicillin-binding protein 2 [K05515; EC 3.4.16.4]
- pbpB (CJSA_0492): penicillin-binding protein [K03587; EC 3.4.16.4]

The pathway described above: Peptidoglycan biosynthesis - Campylobacter jejuni subsp. jejuni IA3902
KEGG pathway cji00550
Class: Metabolism > Glycan biosynthesis and metabolism
